Cardiolipin Biosynthesis CL(a-13:0/i-17:0/i-16:0/i-18:0)[rac] (PW470837)

Organism: Homo sapiens
Category: Metabolic

Summary
Cardiolipin (CL) is an important component of the inner mitochondrial membrane where it constitutes about 20% of the total lipid composition. It is essential for the optimal function of numerous enzymes that are involved in mitochondrial energy metabolism (Wikipedia). Cardiolipin biosynthesis occurs mainly in the mitochondria, but there also exists an alternative synthesis route for CDP-diacylglycerol that takes place in the endoplasmic reticulum. This second route may supplement this pathway. All membrane-localized enzymes are coloured dark green in the image. First, dihydroxyacetone phosphate (or glycerone phosphate) from glycolysis is used by the cytosolic enzyme glycerol-3-phosphate dehydrogenase [NAD(+)] to synthesize sn-glycerol 3-phosphate. Second, the mitochondrial outer membrane enzyme glycerol-3-phosphate acyltransferase esterifies an acyl-group to the sn-1 position of sn-glycerol 3-phosphate to form 1-acyl-sn-glycerol 3-phosphate (lysophosphatidic acid or LPA). Third, the enzyme 1-acyl-sn-glycerol-3-phosphate acyltransferase converts LPA into phosphatidic acid (PA or 1,2-diacyl-sn-glycerol 3-phosphate) by esterifying an acyl-group to the sn-2 position of the glycerol backbone. PA is then transferred to the inner mitochondrial membrane to continue cardiolipin synthesis. Fourth, magnesium-dependent phosphatidate cytidylyltransferase catalyzes the conversion of PA into CDP-diacylglycerol. Fifth, CDP-diacylglycerol--glycerol-3-phosphate 3-phosphatidyltransferase synthesizes phosphatidylglycerophosphate (PGP). Sixth, phosphatidylglycerophosphatase and protein-tyrosine phosphatase dephosphorylates PGP to form phosphatidylglycerol (PG). Last, cardiolipin synthase catalyzes the synthesis of cardiolipin by transferring a phosphatidyl group from a second CDP-diacylglycerol to PG. It requires a divalent metal cation cofactor.

Reactions among these elements
1. Dihydroxyacetone phosphate + NADH => Glycerol 3-phosphate + NAD; catalyst: Glycerol-3-phosphate dehydrogenase [NAD(+)], cytoplasmic (GPD1)
2. Anteisotridecanoyl-CoA + Glycerol 3-phosphate => Coenzyme A + LysoPA(a-13:0/0:0); catalyst: Glycerol-3-phosphate acyltransferase (GPAM)
3. LysoPA(a-13:0/0:0) + Isoheptadecanoyl-CoA => PA(a-13:0/i-17:0) + Coenzyme A; catalyst: 1-Acyl-sn-glycerol-3-phosphate acyltransferase epsilon (AGPAT5)
4. Cytidine triphosphate + PA(a-13:0/i-17:0) => Pyrophosphate + CDP-DG(a-13:0/i-17:0); catalyst: Phosphatidate cytidylyltransferase 2 (CDS2)
5. CDP-DG(a-13:0/i-17:0) + Glycerol 3-phosphate => PGP(a-13:0/i-17:0) + Cytidine monophosphate; catalyst: CDP-diacylglycerol--glycerol-3-phosphate 3-phosphatidyltransferase, mitochondrial (PGS1)

Proteins
Glycerol-3-phosphate dehydrogenase [NAD(+)], cytoplasmic (GPD1, P21695); 1-Acyl-sn-glycerol-3-phosphate acyltransferase epsilon (AGPAT5, Q9NUQ2); Phosphatidate cytidylyltransferase 2 (CDS2, O95674); CDP-diacylglycerol--glycerol-3-phosphate 3-phosphatidyltransferase, mitochondrial (PGS1, Q32NB8); Phosphatidylglycerophosphatase and protein-tyrosine phosphatase 1 (PTPMT1, Q8WUK0); Cardiolipin synthase (CRLS1, Q9UJA2); Glycerol-3-phosphate acyltransferase

Genes in the diagram
GPAM

Metabolites
Anteisotridecanoyl-CoA; CDP-DG(a-13:0/i-17:0); CDP-DG(i-16:0/i-18:0); Coenzyme A; Cytidine monophosphate; Cytidine triphosphate; Dihydroxyacetone phosphate; Glycerol 3-phosphate; Hydrogen Ion; Isoheptadecanoyl-CoA; LysoPA(a-13:0/0:0); NAD; NADH; PA(a-13:0/i-17:0); PG(16:0/16:0); PGP(a-13:0/i-17:0); Phosphate; Pyrophosphate; Water

References
PMID 16678169, PMID 21173190, PMID 22409430, PMID 16460752